model_5_8 (marichards/methanococcus): Methane metabolism
Organism: an organism or community that the file does not name
11 reactions and 29 genes.
The model file names no subsystems; reactions are grouped by the subsystem or pathway that their identifiers have in BiGG, VMH, KEGG or MetaCyc, so a group may be only a fragment of its pathway.

1. (2R)-O-phospho-3-sulfolactate sulfo-lyase, EC 4.4.1.19
   Sulfite + Phosphoenolpyruvate -> 2R-Phosphosulfolactate  (cytosol)
   Genes: fig|267377.1.peg.273

2. D-Fructose-1,6-bisphosphate D-glyceraldehyde-3-phosphate-lyase, EC 4.1.2.13
   D-fructose-1_6-bisphosphate <-> Glycerone-phosphate + Glyceraldehyde3-phosphate  (cytosol)
   Genes: fig|267377.1.peg.293

3. D-Fructose-1,6-bisphosphate 1-phosphohydrolase, EC 3.1.3.11
   H2O + D-fructose-1_6-bisphosphate -> H + Phosphate + D-fructose-6-phosphate  (cytosol)
   Genes: fig|267377.1.peg.317

4. 5,10-Methenyltetrahydromethanopterin 10-hydrolase (decyclizing), EC 3.5.4.27
   H2O + 5_10-Methenyltetrahydromethanopterin <-> H + 5-Formyl-H4MPT  (cytosol)
   Genes: fig|267377.1.peg.1191

5. Formylmethanofuran:5,6,7,8-tetrahydromethanopterin, EC 2.3.1.101
   Methanofuran + 5-Formyl-H4MPT <-> H + H4MPT + Formylmethanofuran  (cytosol)
   Genes: fig|267377.1.peg.1609

6. 5-Methyl-5,6,7,8-tetrahydromethanopterin:2-mercaptoethanesulfonate, EC 2.1.1.86
   5-Methyl-H4MPT [cytosol] + CoM [cytosol] + 2 Na [cytosol] <-> Methyl_CoM [cytosol] + H4MPT [cytosol] + 2 Na [extracellular space]
   Genes: fig|267377.1.peg.1565 or (fig|267377.1.peg.1564 or fig|267377.1.peg.1565) or fig|267377.1.peg.1567 or fig|267377.1.peg.1563 or fig|267377.1.peg.1562 or fig|267377.1.peg.1566 or fig|267377.1.peg.1560 or fig|267377.1.peg.1561

7. 2-(Methylthio)ethanesulfonate:N-(7-thioheptanoyl)-3-O-, EC 2.8.4.1
   Methyl_CoM + HTP <-> CoM-S-S-CoB + EX_Methane  (cytosol)
   Genes: fig|267377.1.peg.1555 or fig|267377.1.peg.1559 or fig|267377.1.peg.1558

8. Coenzyme B:coenzyme M:methanophenazine oxidoreductase, EC 1.8.98.1
   CoM-S-S-CoB + Dihydromethanophenazine -> CoM + Methanophenazine + HTP  (cytosol)
   Genes: (fig|267377.1.peg.1054 or fig|267377.1.peg.1154) or (fig|267377.1.peg.1155 or fig|267377.1.peg.1053) or (fig|267377.1.peg.1697 or fig|267377.1.peg.825)

9. rxn03899, EC 1.14.13.148, 1.14.13.8
   H2O + NAD + CH33NO -> NADH + O2 + CH33N  (cytosol)
   Genes: unknown gene

10. Hydrogen:(acceptor) oxidoreductase, EC 1.12.98.1
   H2 + Coenzyme_F420 <-> Reduced_coenzyme_F420  (cytosol)
   Genes: fig|267377.1.peg.820 or fig|267377.1.peg.1385 or fig|267377.1.peg.817 or fig|267377.1.peg.818 or fig|267377.1.peg.1384 or fig|267377.1.peg.1382

11. 5,10-Methylenetetrahydromethanopterin:coenzyme-F420 oxidoreductase, EC 1.5.98.2, 1.5.99.11
   Reduced_coenzyme_F420 + 5_10-Methylenetetrahydromethanopterin <-> 5-Methyl-H4MPT + Coenzyme_F420  (cytosol)
   Genes: fig|267377.1.peg.58

Genes: fig|267377.1.peg.273, fig|267377.1.peg.293, fig|267377.1.peg.1565, fig|267377.1.peg.1564, fig|267377.1.peg.1567, fig|267377.1.peg.1563, fig|267377.1.peg.1562, fig|267377.1.peg.1566, fig|267377.1.peg.1560, fig|267377.1.peg.1561, fig|267377.1.peg.1054, fig|267377.1.peg.1154, fig|267377.1.peg.1155, fig|267377.1.peg.1053, fig|267377.1.peg.1697, fig|267377.1.peg.825, fig|267377.1.peg.820, fig|267377.1.peg.1385, fig|267377.1.peg.817, fig|267377.1.peg.818, fig|267377.1.peg.1384, fig|267377.1.peg.1382, fig|267377.1.peg.58, fig|267377.1.peg.1555, fig|267377.1.peg.1559, fig|267377.1.peg.1558, fig|267377.1.peg.317, fig|267377.1.peg.1191, fig|267377.1.peg.1609